Chondroitin sulfate degradation in an organism or community that the file does not name
Subsystem of ELEG2014-04.16 (LewisLabUCSD/celegans_reconciliation), a genome-scale metabolic model of an organism or community that the file does not name. It holds 3 reactions and 1 gene.

1. GLCAASE4_c, EC 3.2.1.31
   Chondroitin sulfate A (GalNAc4S-GlcA), degradation product 2 + H2O => Chondroitin sulfate A (GalNAc4S-GlcA), degradation product 3 + D-glucuronate  (cytosol)
   Genes: Y105E8B.9

2. RXN909_270_c, EC 3.2.1.31
   Chondroitin sulfate D (GlcNAc6S-GlcA2S), degradation product 3 + H2O => Chondroitin sulfate D (GlcNAc6S-GlcA2S), degradation product 4 + D-glucuronate  (cytosol)
   Genes: Y105E8B.9

3. RXN909_271_c, EC 3.2.1.31
   Chondroitin sulfate C (GalNAc6S-GlcA), degradation product 2 + H2O => Chondroitin sulfate C (GalNAc6S-GlcA), degradation product 3 + D-glucuronate  (cytosol)
   Genes: Y105E8B.9